S51_minglc_871_04-11-2021 (andreas-wagner-uzh/community-assembly-2022): Phenylpropanoid biosynthesis
Organism: an organism or community that the file does not name
7 reactions.
The model file names no subsystems; reactions are grouped by the subsystem or pathway that their identifiers have in BiGG, VMH, KEGG or MetaCyc, so a group may be only a fragment of its pathway.

1. Caffeoyl-CoA:quinate O-(hydroxycinnamoyl)transferase (R01945)
   quin + Caffeoyl-CoA <-> CoA + Chlorogenate  (cytosol)

2. Coniferyl aldehyde:NAD oxidoreductase (R05700)
   H2O + NAD + Ferulaldehyde -> NADH + H+ + Ferulate  (cytosol)

3. Ferulate:CoA ligase (AMP-forming) (R02194)
   ATP + CoA + Ferulate -> PPi + AMP + Feruloyl-CoA  (cytosol)

4. Coniferyl aldehyde:NADP oxidoreductase (R05701)
   H2O + NADP + Ferulaldehyde -> NADPH + H+ + Ferulate  (cytosol)

5. trans-Cinnamate:CoA ligase (AMP-forming) (R02255)
   ATP + CoA + cinnm -> PPi + AMP + Cinnamoyl-CoA  (cytosol)

6. trans-cinnamate,NADPH:oxygen oxidoreductase (4-hydroxylating) (R08815)
   NADPH + O2 + H+ + Cinnamoyl-CoA -> H2O + NADP + 4-Coumaroyl-CoA  (cytosol)

7. p-coumaroyl-CoA:quinate hydroxycinnamoyltransferase (R07432)
   4-Coumaroyl-CoA + quin -> CoA + p-Coumaroyl quinic acid  (cytosol)